Pathway: Purine metabolism - Klebsiella michiganensis RC10
KEGG pathway kmi00230
Organism: Klebsiella michiganensis RC10 (Prokaryotes > Bacteria > Enterobacteria > Klebsiella)
Genes are placed on KEGG's reference pathway by orthology. The organism may not use every step.
Class: Metabolism > Nucleotide metabolism

[Guanine ribonucleotide biosynthesis, IMP => GDP,GTP (module M00050, complete in this genome)]
(1) IMP => Xanthosine 5'-phosphate. IMP + NAD+ + H2O <=> Xanthosine 5'-phosphate + NADH + H+ (R01130, EC 1.1.1.205). Catalysed by IMP dehydrogenase: VW41_17075.
(2) Xanthosine 5'-phosphate => GMP. ATP + Xanthosine 5'-phosphate + Ammonia <=> AMP + Diphosphate + GMP (R01230, EC 6.3.5.2). Catalysed by GMP synthase (glutamine-hydrolysing): VW41_10640, guaA (VW41_17070). Alternatively: ATP + Xanthosine 5'-phosphate + L-Glutamine + H2O <=> AMP + Diphosphate + GMP + L-Glutamate (R01231, EC 6.3.5.2). Catalysed by GMP synthase (glutamine-hydrolysing): VW41_10640, guaA.
(3) GMP <=> GDP. ATP + GMP <=> ADP + GDP (R00332, EC 2.7.4.8). Catalysed by guanylate kinase: VW41_00140.
(4) GDP <=> GTP. ATP + GDP <=> ADP + GTP (R00330, EC 2.7.4.6). Catalysed by nucleoside-diphosphate kinase: VW41_17140.

[Adenine ribonucleotide biosynthesis, IMP => ADP,ATP (module M00049, complete in this genome)]
(1) IMP => N6-(1,2-Dicarboxyethyl)-AMP. GTP + IMP + L-Aspartate <=> GDP + Orthophosphate + N6-(1,2-Dicarboxyethyl)-AMP (R01135, EC 6.3.4.4). Catalysed by adenylosuccinate synthase: VW41_02115.
(2) N6-(1,2-Dicarboxyethyl)-AMP => AMP. N6-(1,2-Dicarboxyethyl)-AMP <=> Fumarate + AMP (R01083, EC 4.3.2.2). Catalysed by adenylosuccinate lyase: VW41_08475.
(3) AMP <=> ADP. ATP + AMP <=> 2 ADP (R00127, EC 2.7.4.3). Catalysed by adenylate kinase: adk (VW41_16675).
(4) ADP <=> ATP. ATP + NDP <=> ADP + Nucleoside triphosphate (R00331, EC 2.7.4.6). Catalysed by nucleoside-diphosphate kinase: VW41_17140.

[Deoxyribonucleotide biosynthesis, ADP/GDP/CDP/UDP => dATP/dGTP/dCTP/dUTP (module M00053, complete in this genome)]
(1) ADP => dADP. dADP + Thioredoxin disulfide + H2O <=> Thioredoxin + ADP (R02017, EC 1.17.4.1). Catalysed by ribonucleoside-diphosphate reductase alpha chain: VW41_18655, VW41_15460; ribonucleoside-diphosphate reductase beta chain: VW41_18660, VW41_15465.
(2) dADP <=> dATP. ATP + dADP <=> ADP + dATP (R01137, EC 2.7.4.6). Catalysed by nucleoside-diphosphate kinase: VW41_17140.
(3) New starting compound: GDP => dGDP. dGDP + Thioredoxin disulfide + H2O <=> GDP + Thioredoxin (R02019, EC 1.17.4.1). Catalysed by ribonucleoside-diphosphate reductase alpha chain: VW41_18655, VW41_15460; ribonucleoside-diphosphate reductase beta chain: VW41_18660, VW41_15465.
(4) dGDP <=> dGTP. ATP + dGDP <=> ADP + dGTP (R01857, EC 2.7.4.6). Catalysed by nucleoside-diphosphate kinase: VW41_17140.
(5) New starting compound: CDP => dCDP. dCDP + Thioredoxin disulfide + H2O <=> Thioredoxin + CDP (R02024, EC 1.17.4.1). Catalysed by ribonucleoside-diphosphate reductase alpha chain: VW41_18655, VW41_15460; ribonucleoside-diphosphate reductase beta chain: VW41_18660, VW41_15465.
(6) dCDP => dCTP. ATP + dCDP <=> ADP + dCTP (R02326, EC 2.7.4.6). Catalysed by nucleoside-diphosphate kinase: VW41_17140.
(7) New starting compound: UDP => dUDP. dUDP + Thioredoxin disulfide + H2O <=> Thioredoxin + UDP (R02018, EC 1.17.4.1). Catalysed by ribonucleoside-diphosphate reductase alpha chain: VW41_18655, VW41_15460; ribonucleoside-diphosphate reductase beta chain: VW41_18660, VW41_15465.
(8) dUDP => dUTP. ATP + dUDP <=> ADP + dUTP (R02331, EC 2.7.4.6). Catalysed by nucleoside-diphosphate kinase: VW41_17140.

[De novo purine biosynthesis, PRPP + glutamine => IMP (module M00048, partly present)]
(1) 5-Phospho-alpha-D-ribose 1-diphosphate + L-Glutamine => 5-Phosphoribosylamine. 5-Phosphoribosylamine + Diphosphate + L-Glutamate <=> L-Glutamine + 5-Phospho-alpha-D-ribose 1-diphosphate + H2O (R01072, EC 2.4.2.14). Catalysed by amidophosphoribosyltransferase: VW41_15785.
(2) 5-Phosphoribosylamine => 5'-Phosphoribosylglycinamide. ATP + 5-Phosphoribosylamine + Glycine <=> ADP + Orthophosphate + 5'-Phosphoribosylglycinamide (R04144, EC 6.3.4.13). Catalysed by phosphoribosylamine---glycine ligase: VW41_18095.
(3) 5'-Phosphoribosylglycinamide => 5'-Phosphoribosyl-N-formylglycinamide. 10-Formyltetrahydrofolate + 5'-Phosphoribosylglycinamide <=> Tetrahydrofolate + 5'-Phosphoribosyl-N-formylglycinamide (R04325, EC 2.1.2.2). Catalysed by phosphoribosylglycinamide formyltransferase 1: purN (VW41_16960). Alternatively: Formate + ATP + 5'-Phosphoribosylglycinamide <=> ADP + Orthophosphate + 5'-Phosphoribosyl-N-formylglycinamide (R06974, EC 6.3.1.21). Catalysed by phosphoribosylglycinamide formyltransferase 2: VW41_13230.
(4) 5'-Phosphoribosyl-N-formylglycinamide => 2-(Formamido)-N1-(5'-phosphoribosyl)acetamidine. Reaction R04463. No gene is listed for this step.
(5) 2-(Formamido)-N1-(5'-phosphoribosyl)acetamidine => Aminoimidazole ribotide. ATP + 2-(Formamido)-N1-(5'-phosphoribosyl)acetamidine <=> ADP + Orthophosphate + Aminoimidazole ribotide (R04208, EC 6.3.3.1). Catalysed by phosphoribosylformylglycinamidine cyclo-ligase: VW41_16955.
(6) Aminoimidazole ribotide => 5-Carboxyamino-1-(5-phospho-D-ribosyl)imidazole. ATP + Aminoimidazole ribotide + HCO3- <=> ADP + Orthophosphate + 5-Carboxyamino-1-(5-phospho-D-ribosyl)imidazole (R07404, EC 6.3.4.18). Catalysed by 5-(carboxyamino)imidazole ribonucleotide synthase: VW41_16515.
(7) 5-Carboxyamino-1-(5-phospho-D-ribosyl)imidazole <=> 1-(5-Phospho-D-ribosyl)-5-amino-4-imidazolecarboxylate (R07405, EC 5.4.99.18). Catalysed by 5-(carboxyamino)imidazole ribonucleotide mutase: purE (VW41_16510).
(8) 1-(5-Phospho-D-ribosyl)-5-amino-4-imidazolecarboxylate <=> 1-(5'-Phosphoribosyl)-5-amino-4-(N-succinocarboxamide)-imidazole. ATP + 1-(5-Phospho-D-ribosyl)-5-amino-4-imidazolecarboxylate + L-Aspartate <=> ADP + Orthophosphate + 1-(5'-Phosphoribosyl)-5-amino-4-(N-succinocarboxamide)-imidazole (R04591, EC 6.3.2.6). Catalysed by phosphoribosylaminoimidazole-succinocarboxamide synthase: VW41_16440.
(9) 1-(5'-Phosphoribosyl)-5-amino-4-(N-succinocarboxamide)-imidazole <=> 1-(5'-Phosphoribosyl)-5-amino-4-imidazolecarboxamide. 1-(5'-Phosphoribosyl)-5-amino-4-(N-succinocarboxamide)-imidazole <=> Fumarate + 1-(5'-Phosphoribosyl)-5-amino-4-imidazolecarboxamide (R04559, EC 4.3.2.2). Catalysed by adenylosuccinate lyase: VW41_08475.
(10) 1-(5'-Phosphoribosyl)-5-amino-4-imidazolecarboxamide => 1-(5'-Phosphoribosyl)-5-formamido-4-imidazolecarboxamide. 10-Formyltetrahydrofolate + 1-(5'-Phosphoribosyl)-5-amino-4-imidazolecarboxamide <=> Tetrahydrofolate + 1-(5'-Phosphoribosyl)-5-formamido-4-imidazolecarboxamide (R04560, EC 2.1.2.3). Catalysed by phosphoribosylaminoimidazolecarboxamide formyltransferase / IMP cyclohydrolase: purH (VW41_18090).
(11) 1-(5'-Phosphoribosyl)-5-formamido-4-imidazolecarboxamide <=> IMP. IMP + H2O <=> 1-(5'-Phosphoribosyl)-5-formamido-4-imidazolecarboxamide (R01127, EC 3.5.4.10). Catalysed by phosphoribosylaminoimidazolecarboxamide formyltransferase / IMP cyclohydrolase: purH.

[Adenine ribonucleotide degradation, AMP => Urate (module M00958, partly present)]
(1) AMP => IMP. Reaction R00181. No gene is listed for this step.
(2) IMP => Inosine. IMP + H2O <=> Inosine + Orthophosphate (R01126, EC 3.1.3.5, 3.1.3.-). Catalysed by 5'-nucleotidase: VW41_05835; 5'/3'-nucleotidase: surE (VW41_18990), VW41_06300; 5'-nucleotidase / UDP-sugar diphosphatase: ushA (VW41_16640); GMP/IMP 5'-nucleotidase: VW41_22050.
(3) From the substrate of step 1: AMP => Adenosine. AMP + H2O <=> Adenosine + Orthophosphate (R00183, EC 3.1.3.5). Catalysed by 5'-nucleotidase: VW41_05835; 5'/3'-nucleotidase: surE, VW41_06300; 5'-nucleotidase / UDP-sugar diphosphatase: ushA.
(4) Adenosine => Inosine. Adenosine + H2O <=> Inosine + Ammonia (R01560, EC 3.5.4.4). Catalysed by adenosine deaminase: VW41_09475; purine-nucleoside/S-methyl-5'-thioadenosine phosphorylase / adenosine deaminase: VW41_18295.
(5) Inosine <=> Hypoxanthine. Inosine + Orthophosphate <=> Hypoxanthine + alpha-D-Ribose 1-phosphate (R01863, EC 2.4.2.1). Catalysed by purine-nucleoside phosphorylase: VW41_06920; purine-nucleoside phosphorylase: deoD (VW41_14455), deoD (VW41_03000); purine-nucleoside/S-methyl-5'-thioadenosine phosphorylase / adenosine deaminase: VW41_18295; purine/pyrimidine-nucleoside phosphorylase: VW41_04620.
(6) Hypoxanthine => Xanthine. Reaction R01768 or R01769. No gene is listed for this step.
(7) Xanthine => Urate. Reaction R02103 or R02107. No gene is listed for this step.

[Guanine ribonucleotide degradation, GMP => Urate (module M00959, partly present)]
(1) GMP => Guanosine. GMP + H2O <=> Guanosine + Orthophosphate (R01227, EC 3.1.3.5, 3.1.3.-). Catalysed by 5'-nucleotidase: VW41_05835; 5'/3'-nucleotidase: surE, VW41_06300; 5'-nucleotidase / UDP-sugar diphosphatase: ushA; GMP/IMP 5'-nucleotidase: VW41_22050.
(2) Guanosine <=> Guanine. Guanosine + Orthophosphate <=> Guanine + alpha-D-Ribose 1-phosphate (R02147, EC 2.4.2.1). Catalysed by purine-nucleoside phosphorylase: VW41_06920; purine-nucleoside phosphorylase: deoD; purine-nucleoside/S-methyl-5'-thioadenosine phosphorylase / adenosine deaminase: VW41_18295; purine/pyrimidine-nucleoside phosphorylase: VW41_04620.
(3) Guanine => Xanthine. Reaction R01676. No gene is listed for this step.
(4) Xanthine => Urate. Reaction R02103 or R02107. No gene is listed for this step.

[Further reactions]
5-Hydroxyisourate => 5-Hydroxy-2-oxo-4-ureido-2,5-dihydro-1H-imidazole-5-carboxylate. 5-Hydroxyisourate + H2O <=> 5-Hydroxy-2-oxo-4-ureido-2,5-dihydro-1H-imidazole-5-carboxylate (R06601, EC 3.5.2.17). Catalysed by 5-hydroxyisourate hydrolase: VW41_23515.
(S)-Allantoin <=> Allantoate. (S)-Allantoin + H2O <=> Allantoate (R02425, EC 3.5.2.5). Catalysed by allantoinase: VW41_04080.
D-Ribose 5-phosphate => 5-Phospho-alpha-D-ribose 1-diphosphate. ATP + D-Ribose 5-phosphate <=> AMP + 5-Phospho-alpha-D-ribose 1-diphosphate (R01049, EC 2.7.6.1). Catalysed by ribose-phosphate pyrophosphokinase: VW41_12675.
1-(5'-Phosphoribosyl)-5-amino-4-imidazolecarboxamide <=> 5-Amino-4-imidazolecarboxyamide. 1-(5'-Phosphoribosyl)-5-amino-4-imidazolecarboxamide + Diphosphate <=> 5-Amino-4-imidazolecarboxyamide + 5-Phospho-alpha-D-ribose 1-diphosphate (R04378, EC 2.4.2.7). Catalysed by adenine phosphoribosyltransferase: VW41_16730.
AMP => Adenine. AMP + H2O <=> Adenine + D-Ribose 5-phosphate (R00182, EC 3.2.2.4). Catalysed by AMP nucleosidase: VW41_14365; pyrimidine/purine-5'-nucleotide nucleosidase: VW41_19215.
Adenine => Hypoxanthine. Adenine + H2O <=> Hypoxanthine + Ammonia (R01244, EC 3.5.4.2). Catalysed by adenine deaminase: VW41_02840.
Hypoxanthine => IMP. IMP + Diphosphate <=> Hypoxanthine + 5-Phospho-alpha-D-ribose 1-diphosphate (R01132, EC 2.4.2.8). Catalysed by hypoxanthine phosphoribosyltransferase: VW41_03650, VW41_22460.
Adenine <=> Deoxyadenosine. Deoxyadenosine + Orthophosphate <=> Adenine + 2-Deoxy-D-ribose 1-phosphate (R02557, EC 2.4.2.1). Catalysed by purine-nucleoside phosphorylase: VW41_06920; purine-nucleoside phosphorylase: deoD.
dAMP <=> dADP. ATP + dAMP <=> ADP + dADP (R01547, EC 2.7.4.3). Catalysed by adenylate kinase: adk.
dAMP <=> Deoxyadenosine. dAMP + H2O <=> Deoxyadenosine + Orthophosphate (R02088, EC 3.1.3.5, 3.1.3.89). Catalysed by 5'-nucleotidase: VW41_05835; 5'/3'-nucleotidase: surE, VW41_06300; 5'-deoxynucleotidase: VW41_15640; 5'-nucleotidase / UDP-sugar diphosphatase: ushA.
Deoxyadenosine => Deoxyinosine. Deoxyadenosine + H2O <=> Deoxyinosine + Ammonia (R02556, EC 3.5.4.4). Catalysed by adenosine deaminase: VW41_09475.
Deoxyinosine <=> Hypoxanthine. Deoxyinosine + Orthophosphate <=> Hypoxanthine + 2-Deoxy-D-ribose 1-phosphate (R02748, EC 2.4.2.1). Catalysed by purine-nucleoside phosphorylase: VW41_06920; purine-nucleoside phosphorylase: deoD.
AMP <=> Adenine. AMP + Diphosphate <=> Adenine + 5-Phospho-alpha-D-ribose 1-diphosphate (R00190, EC 2.4.2.7). Catalysed by adenine phosphoribosyltransferase: VW41_16730.
Inosine <=> IMP. ATP + Inosine <=> ADP + IMP (R01131, EC 2.7.1.73). Catalysed by inosine kinase: VW41_16665.
Adenosine <=> Adenine. Adenosine + Orthophosphate <=> Adenine + alpha-D-Ribose 1-phosphate (R01561, EC 2.4.2.1). Catalysed by purine-nucleoside phosphorylase: VW41_06920; purine-nucleoside phosphorylase: deoD; purine-nucleoside/S-methyl-5'-thioadenosine phosphorylase / adenosine deaminase: VW41_18295; purine/pyrimidine-nucleoside phosphorylase: VW41_04620.
Xanthine => Xanthosine 5'-phosphate. Xanthosine 5'-phosphate + Diphosphate <=> Xanthine + 5-Phospho-alpha-D-ribose 1-diphosphate (R02142, EC 2.4.2.22, 2.4.2.8). Catalysed by hypoxanthine phosphoribosyltransferase: VW41_03650, VW41_22460; xanthine phosphoribosyltransferase: VW41_04155.
Xanthosine 5'-phosphate => Xanthosine. Xanthosine 5'-phosphate + H2O <=> Xanthosine + Orthophosphate (R02719, EC 3.1.3.5). Catalysed by 5'-nucleotidase: VW41_05835; 5'/3'-nucleotidase: surE, VW41_06300; 5'-nucleotidase / UDP-sugar diphosphatase: ushA.
Xanthosine <=> Xanthine. Xanthosine + Orthophosphate <=> Xanthine + alpha-D-Ribose 1-phosphate (R02297, EC 2.4.2.1). Catalysed by purine-nucleoside phosphorylase: VW41_06920; purine-nucleoside phosphorylase: deoD; purine/pyrimidine-nucleoside phosphorylase: VW41_04620.
(S)-Allantoin <=> (R)(-)-Allantoin (R03925, EC 5.1.99.3). Catalysed by allantoin racemase: VW41_04075.
Allantoate => (S)-Ureidoglycine. Allantoate + H2O <=> (S)-Ureidoglycine + Ammonia + CO2 (R02423, EC 3.5.3.9). Catalysed by allantoate deiminase: VW41_04115.
Oxalureate => Oxamate + Carbamoyl phosphate. Carbamoyl phosphate + Oxamate <=> Orthophosphate + Oxalureate (R02937, EC 2.1.3.5). Catalysed by oxamate carbamoyltransferase: VW41_04090.
Carbamoyl phosphate => HCO3- + Ammonia. ATP + Ammonia + HCO3- <=> ADP + Carbamoyl phosphate + H2O (R00150, EC 2.7.2.2). Catalysed by carbamate kinase: VW41_20890.
Oxamate => Oxalate + Ammonia. Oxamate + H2O <=> Oxalate + Ammonia (R11617, EC 3.5.1.126). Catalysed by oxamate amidohydrolase: VW41_04100.
(S)-Ureidoglycine => Glycine + Oxalureate. (S)-Ureidoglycine + Glyoxylate <=> Glycine + Oxalureate (R10908, EC 2.6.1.112). Catalysed by (S)-ureidoglycine---glyoxylate transaminase: VW41_04110.
P1,P4-Bis(5'-adenosyl)tetraphosphate => ADP. P1,P4-Bis(5'-adenosyl)tetraphosphate + H2O <=> 2 ADP (R00125, EC 3.6.1.41). Catalysed by bis(5'-nucleosyl)-tetraphosphatase (symmetrical): apaH (VW41_03325).
ATP => AMP. ATP + H2O <=> AMP + Diphosphate (R00087, EC 3.6.1.9). Catalysed by nucleoside triphosphate diphosphatase: mazG (VW41_19155).
ATP => 3',5'-Cyclic AMP. ATP <=> 3',5'-Cyclic AMP + Diphosphate (R00089, EC 4.6.1.1). Catalysed by adenylate cyclase, class 1: cyaA (VW41_17865).
3',5'-Cyclic AMP => AMP. 3',5'-Cyclic AMP + H2O <=> AMP (R00191, EC 3.1.4.53). Catalysed by 3',5'-cyclic-AMP phosphodiesterase: VW41_20430, VW41_11640.
ATP => dATP. ATP + Formate <=> dATP + CO2 + H2O (R11634, EC 1.1.98.6). Catalysed by ribonucleoside-triphosphate reductase (formate): VW41_20960.
GMP => IMP. IMP + Ammonia + NADP+ <=> GMP + NADPH + H+ (R01134, EC 1.7.1.7). Catalysed by GMP reductase: VW41_03565.
GMP <=> Guanosine. ATP + Guanosine <=> ADP + GMP (R01228, EC 2.7.1.73). Catalysed by inosine kinase: VW41_16665.
Guanine => GMP. GMP + Diphosphate <=> Guanine + 5-Phospho-alpha-D-ribose 1-diphosphate (R01229, EC 2.4.2.22, 2.4.2.8). Catalysed by hypoxanthine phosphoribosyltransferase: VW41_03650, VW41_22460; xanthine phosphoribosyltransferase: VW41_04155.
dGTP => dGMP. dGTP + H2O <=> dGMP + Diphosphate (R01855, EC 3.6.1.-). Catalysed by XTP/dITP diphosphohydrolase: VW41_20130.
dGMP <=> Deoxyguanosine. dGMP + H2O <=> Deoxyguanosine + Orthophosphate (R01968, EC 3.1.3.5, 3.1.3.89). Catalysed by 5'-nucleotidase: VW41_05835; 5'/3'-nucleotidase: surE, VW41_06300; 5'-deoxynucleotidase: VW41_15640; 5'-nucleotidase / UDP-sugar diphosphatase: ushA.
dGMP <=> dGDP. ATP + dGMP <=> ADP + dGDP (R02090, EC 2.7.4.8). Catalysed by guanylate kinase: VW41_00140.
N6-Succino-2-amino-2'-deoxyadenylate => dZMP. N6-Succino-2-amino-2'-deoxyadenylate <=> dZMP + Fumarate (R12851, EC 4.3.2.2). Catalysed by adenylosuccinate lyase: VW41_08475.
dZMP => dZDP. dZMP + ATP <=> dZDP + ADP (R12852, EC 2.7.4.8). Catalysed by guanylate kinase: VW41_00140.
dZDP => dZTP. dZDP + ATP <=> dZTP + ADP (R12853, EC 2.7.4.6). Catalysed by nucleoside-diphosphate kinase: VW41_17140.
Deoxyguanosine <=> Guanine. Deoxyguanosine + Orthophosphate <=> Guanine + 2-Deoxy-D-ribose 1-phosphate (R01969, EC 2.4.2.1). Catalysed by purine-nucleoside phosphorylase: VW41_06920; purine-nucleoside phosphorylase: deoD.
dGTP => Deoxyguanosine. dGTP + H2O <=> Deoxyguanosine + Triphosphate (R01856, EC 3.1.5.1). Catalysed by dGTPase: dgt (VW41_03785), VW41_20695.
GTP => GMP. GTP + H2O <=> GMP + Diphosphate (R00426, EC 3.6.1.9). Catalysed by nucleoside triphosphate diphosphatase: mazG.
GTP => Guanosine 3'-diphosphate 5'-triphosphate. ATP + GTP <=> AMP + Guanosine 3'-diphosphate 5'-triphosphate (R00429, EC 2.7.6.5). Catalysed by GTP pyrophosphokinase: relA (VW41_19160); GTP diphosphokinase / guanosine-3',5'-bis(diphosphate) 3'-diphosphatase: VW41_00130.
Guanosine 3'-diphosphate 5'-triphosphate <=> Guanosine 3',5'-bis(diphosphate). Guanosine 3'-diphosphate 5'-triphosphate + H2O <=> Guanosine 3',5'-bis(diphosphate) + Orthophosphate (R03409, EC 3.6.1.11, 3.6.1.40). Catalysed by exopolyphosphatase / guanosine-5'-triphosphate,3'-diphosphate pyrophosphatase: VW41_17985, VW41_16970, VW41_11140.
Guanosine 3',5'-bis(diphosphate) <=> GDP. Guanosine 3',5'-bis(diphosphate) + H2O <=> GDP + Diphosphate (R00336, EC 3.1.7.2). Catalysed by GTP diphosphokinase / guanosine-3',5'-bis(diphosphate) 3'-diphosphatase: VW41_00130.
GTP => 3',5'-Cyclic GMP. GTP <=> 3',5'-Cyclic GMP + Diphosphate (R00434, EC 4.6.1.1). Catalysed by adenylate cyclase, class 1: cyaA.
GTP => dGTP. GTP + Formate <=> dGTP + CO2 + H2O (R11633, EC 1.1.98.6). Catalysed by ribonucleoside-triphosphate reductase (formate): VW41_20960.
ITP => IDP. ITP + H2O <=> IDP + Orthophosphate (R00719, EC 3.6.1.73). Catalysed by inosine/xanthosine triphosphatase: yjjX (VW41_03050).
IDP <=> ITP. ATP + IDP <=> ADP + ITP (R00722, EC 2.7.4.6). Catalysed by nucleoside-diphosphate kinase: VW41_17140.
ITP => IMP. ITP + H2O <=> IMP + Diphosphate (R00720, EC 3.6.1.66). Catalysed by XTP/dITP diphosphohydrolase: VW41_20130; nucleoside triphosphate diphosphatase: mazG.
ADP-ribose => D-Ribose 5-phosphate. ADP-ribose + H2O <=> AMP + D-Ribose 5-phosphate (R01054, EC 3.6.1.13, 3.6.1.-). Catalysed by ADP-ribose diphosphatase: nudF (VW41_20440); ADP compounds hydrolase: nudE (VW41_22040).
alpha-D-Ribose 1-phosphate <=> D-Ribose 5-phosphate (R01057, EC 5.4.2.2, 5.4.2.7). Catalysed by phosphoglucomutase: VW41_05900; phosphopentomutase: VW41_21955, VW41_02995.
XTP => Xanthosine 5'-phosphate. XTP + H2O <=> Xanthosine 5'-phosphate + Diphosphate (R02720, EC 3.6.1.66). Catalysed by XTP/dITP diphosphohydrolase: VW41_20130.
dIDP <=> dITP. ATP + dIDP <=> ADP + dITP (R03530, EC 2.7.4.6). Catalysed by nucleoside-diphosphate kinase: VW41_17140.
dITP => 2'-Deoxyinosine 5'-phosphate. dITP + H2O <=> 2'-Deoxyinosine 5'-phosphate + Diphosphate (R03531, EC 3.6.1.66). Catalysed by XTP/dITP diphosphohydrolase: VW41_20130.
2',3'-Cyclic AMP => 3'-AMP. 2',3'-Cyclic AMP + H2O <=> 3'-AMP (R03537, EC 3.1.4.16). Catalysed by 2',3'-cyclic-nucleotide 2'-phosphodiesterase / 3'-nucleotidase: cpdB (VW41_02225).
3'-AMP => Adenosine. 3'-AMP + H2O <=> Adenosine + Orthophosphate (R01562, EC 3.1.3.6). Catalysed by 2',3'-cyclic-nucleotide 2'-phosphodiesterase / 3'-nucleotidase: cpdB; 5'/3'-nucleotidase: surE, VW41_06300.
2',3'-Cyclic GMP => Guanosine 3'-phosphate. 2',3'-Cyclic GMP + H2O <=> Guanosine 3'-phosphate (R05135, EC 3.1.4.16). Catalysed by 2',3'-cyclic-nucleotide 2'-phosphodiesterase / 3'-nucleotidase: cpdB.
Guanosine 3'-phosphate => Guanosine. Guanosine 3'-phosphate + H2O <=> Guanosine + Orthophosphate (R02148, EC 3.1.3.6). Catalysed by 2',3'-cyclic-nucleotide 2'-phosphodiesterase / 3'-nucleotidase: cpdB; 5'/3'-nucleotidase: surE, VW41_06300.
Sulfate => Adenylyl sulfate. ATP + Sulfate <=> Diphosphate + Adenylyl sulfate (R00529, EC 2.7.7.4). Catalysed by sulfate adenylyltransferase subunit 1: cysN (VW41_19025); sulfate adenylyltransferase subunit 2: VW41_19030.
Adenylyl sulfate => 3'-Phosphoadenylyl sulfate. ATP + Adenylyl sulfate <=> ADP + 3'-Phosphoadenylyl sulfate (R00509, EC 2.7.1.25). Catalysed by adenylylsulfate kinase: VW41_19020.

[Modules complete in this genome]
Adenine ribonucleotide biosynthesis, IMP => ADP,ATP (M00049)
Guanine ribonucleotide biosynthesis, IMP => GDP,GTP (M00050)
Deoxyribonucleotide biosynthesis, ADP/GDP/CDP/UDP => dATP/dGTP/dCTP/dUTP (M00053)
PRPP biosynthesis, ribose-5P => PRPP (M00005)
